R_bromii_L263 (cumbof/muODE): pyrimidine deoxyribonucleotides de novo biosynthesis III
Organism: an organism or community that the file does not name
18 reactions and 8 genes.

1. ATP phosphohydrolase (protein-secreting), EC 7.1.2.2
   H2O + ATP => Phosphate + H+ + ADP  (cytosol)
   Genes: NZ_DS480312_1_508 or NZ_DS480326_1_15 or NZ_DS480312_1_83 or NZ_DS480322_1_163 or NZ_DS480327_1_34
   KEGG R00086; MetaNetX MNXR96131

2. ATP:2'-deoxy-5-hydroxymethylcytidine-5'-diphosphate phosphotransferase, EC 2.7.4.6
   ATP + 2'-Deoxy-5-hydroxymethylcytidine-5'-diphosphate <=> ADP + 2'-Deoxy-5-hydroxymethylcytidine-5'-triphosphate  (cytosol)
   Genes: NZ_DS480326_1_98
   KEGG R00139; MetaNetX MNXR106405

3. ATP:5-hydroxymethyldeoxycytidylate phosphotransferase, EC 2.7.4.12, 2.7.4.13, 2.7.4.9
   ADP + 2'-Deoxy-5-hydroxymethylcytidine-5'-diphosphate <=> H+ + ATP + 5-Hydroxymethyldeoxycytidylate  (cytosol)
   Genes: NZ_DS480320_1_37
   KEGG R00140; MetaNetX MNXR106406

4. ATP:UDP phosphotransferase, EC 2.7.4.6
   ATP + UDP <=> ADP + UTP  (cytosol)
   Genes: NZ_DS480326_1_98
   KEGG R00156; MetaNetX MNXR101935

5. ATP:GDP phosphotransferase, EC 2.7.4.6
   ATP + GDP <=> ADP + GTP  (cytosol)
   Genes: NZ_DS480326_1_98
   KEGG R00330; MetaNetX MNXR96119

6. ATP:nucleoside-diphosphate phosphotransferase, EC 2.7.4.6
   ATP + NDP <=> ADP + NTP  (cytosol)
   Genes: NZ_DS480326_1_98
   KEGG R00331; MetaNetX MNXR106478

7. ATP:CDP phosphotransferase, EC 2.7.4.6
   ATP + CDP <=> ADP + CTP  (cytosol)
   Genes: NZ_DS480326_1_98
   KEGG R00570; MetaNetX MNXR101936

8. ATP:IDP phosphotransferase, EC 2.7.4.6
   ATP + IDP <=> ADP + ITP  (cytosol)
   Genes: NZ_DS480326_1_98
   KEGG R00722; MetaNetX MNXR101941

9. ATP:dADP phosphotransferase, EC 2.7.4.6
   ATP + dADP <=> ADP + dATP  (cytosol)
   Genes: NZ_DS480326_1_98
   KEGG R01137; MetaNetX MNXR101940

10. ATP:(d)GMP phosphotransferase, EC 2.7.4.12, 2.7.4.13, 2.7.4.9
   H+ + ATP + dGMP <=> ADP + dGDP  (cytosol)
   Genes: NZ_DS480320_1_37
   KEGG R02090; MetaNetX MNXR97320

11. ATP:dGDP phosphotransferase, EC 2.7.4.6
   ATP + dGDP <=> ADP + dGTP  (cytosol)
   Genes: NZ_DS480326_1_98
   KEGG R01857; MetaNetX MNXR96118

12. ATP:dTMP phosphotransferase, EC 2.7.4.12, 2.7.4.13, 2.7.4.9
   H+ + ATP + dTMP <=> ADP + dTDP  (cytosol)
   Genes: NZ_DS480320_1_37
   KEGG R02094; MetaNetX MNXR97804

13. ATP:dTDP phosphotransferase, EC 2.7.4.6
   ATP + dTDP <=> ADP + TTP  (cytosol)
   Genes: NZ_DS480326_1_98
   KEGG R02093; MetaNetX MNXR101937

14. ATP:dUMP phosphotransferase, EC 2.7.4.12, 2.7.4.13, 2.7.4.9
   H+ + ATP + dUMP <=> ADP + dUDP  (cytosol)
   Genes: NZ_DS480320_1_37
   KEGG R02098; MetaNetX MNXR105160

15. ATP:dUDP phosphotransferase, EC 2.7.4.6
   ATP + dUDP <=> ADP + dUTP  (cytosol)
   Genes: NZ_DS480326_1_98
   KEGG R02331; MetaNetX MNXR101938

16. ATP:dCDP phosphotransferase, EC 2.7.4.6
   ATP + dCDP <=> ADP + dCTP  (cytosol)
   Genes: NZ_DS480326_1_98
   KEGG R02326; MetaNetX MNXR101939

17. ATP:dIDP phosphotransferase, EC 2.7.4.6
   ATP + dIDP <=> ADP + dITP  (cytosol)
   Genes: NZ_DS480326_1_98
   KEGG R03530; MetaNetX MNXR101934

18. ATP:deoxynucleoside-phosphate phosphotransferase, EC 2.7.4.25, 2.7.4.14, 2.7.4.13
   ATP + Deoxynucleoside phosphate <=> ADP + Deoxynucleoside diphosphate  (cytosol)
   Genes: NZ_DS480316_1_88 or NZ_DS480320_1_37